Folate Metabolism in an organism or community that the file does not name
Subsystem of SRR9205697.asm1 (Gibbons-Lab/2021_microbiome_course_data), a genome-scale metabolic model of an organism or community that the file does not name. It holds 16 reactions and 15 genes.
The model file names no subsystems; reactions are grouped by the subsystem or pathway that their identifiers have in BiGG, VMH, KEGG or MetaCyc, so a group may be only a fragment of its pathway.

1. Alkaline phosphatase  Dihydroneopterin (AKP1), EC 3.1.3.1
   2-Amino-4-hydroxy-6-(erythro-1,2,3-trihydroxypropyl)dihydropteridine triphosphate + 3 H2O -> Dihydroneopterin + 2 H+ + 3 Phosphate  (cytosol)
   Genes: k141_26_4 or k141_65_4

2. Folate reductase (FOLR2), EC 1.5.1.3
   Folate + NADPH + H+ -> 7,8-Dihydrofolate + NADP+  (cytosol)
   Genes: k141_6_93

3. Formimidoyltransferase cyclodeaminase reversible (FTCD), EC 4.3.1.4
   5-Formiminotetrahydrofolate + 2 H+ -> 5,10-Methenyltetrahydrofolate + Ammonium  (cytosol)
   Genes: k141_29_13

4. Methenyltetrahydrofolate cyclohydrolase (MTHFC), EC 1.5.1.15, 3.5.4.9
   H2O + 5,10-Methenyltetrahydrofolate <-> 10-Formyltetrahydrofolate + H+  (cytosol)
   Genes: k141_8_22

5. Methenyltetrahydrofolate cyclohydrolase (MTHFC_1), EC 1.5.1.15, 3.5.4.9
   H2O + 5,10-Methenyltetrahydrofolate -> 10-Formyltetrahydrofolate + H+  (cytosol)
   Genes: k141_8_22

6. Methylenetetrahydrofolate dehydrogenase (NADP) (MTHFD), EC 1.5.1.5
   5,10-Methylenetetrahydrofolate + NADP+ <-> 5,10-Methenyltetrahydrofolate + NADPH  (cytosol)
   Genes: k141_8_22

7. Tetrahydrofolate aminomethyltransferase (THFAT), EC 2.1.2.10
   H2O + 5,10-Methenyltetrahydrofolate -> 5-Formyltetrahydrofolate + H+  (cytosol)
   Genes: k141_29_58

8. Aminomethyltransferase (FOMETRi), EC 2.1.2.10
   5-Formyltetrahydrofolate + H+ -> H2O + 5,10-Methenyltetrahydrofolate  (cytosol)
   Genes: k141_6_18

9. 5-Formyltetrahydrofolate (GLUFT), EC 2.1.2.5
   5-Formyltetrahydrofolate + L-Glutamate -> N-Formyl-L-glutamate + 5,6,7,8-Tetrahydrofolate  (cytosol)
   Genes: k141_29_13

10. Formate-tetrahydrofolate ligase (FTHFLi), EC 6.3.4.3
   ATP + Formate + 5,6,7,8-Tetrahydrofolate -> 10-Formyltetrahydrofolate + ADP + Phosphate  (cytosol)
   Genes: k141_8_22

11. Glycine Cleavage System (GLYCL), EC 1.4.4.2, 1.8.1.4, 2.1.2.10
   Glycine + NAD+ + 5,6,7,8-Tetrahydrofolate -> CO2 + 5,10-Methylenetetrahydrofolate + NADH + Ammonium  (cytosol)
   Genes: k141_18_403 or (k141_18_342 and k141_59_171 and k141_6_18) or (k141_18_342 and k141_18_403 and k141_59_171 and k141_6_18)

12. Methylenetetrahydrofolate dehydrogenase  NAD (MTHFD2i), EC 1.5.1.15
   5,10-Methylenetetrahydrofolate + NAD+ -> 5,10-Methenyltetrahydrofolate + NADH  (cytosol)
   Genes: k141_8_22

13. 5 10 methylenetetrahydrofolatereductase  NADPH (MTHFR3), EC 1.5.1.20
   2 H+ + 5,10-Methylenetetrahydrofolate + NADPH -> 5-Methyltetrahydrofolate + NADP+  (cytosol)
   Genes: k141_53_139 or k141_53_140

14. Glycolaldehyde dehydrogenase (GCALDD), EC 1.2.1.21
   Glycolaldehyde + H2O + NAD+ -> Glycolate + 2 H+ + NADH  (cytosol)

15. 2-amino-4-hydroxy-6-hydroxymethyldihydropteridine diphosphokinase (HPPK)
   2 Amino 4 hydroxy 6 hydroxymethyl 7 8 dihydropteridine + ATP -> 2 Amino 4 hydroxy 6 hydroxymethyl 7 8 dihydropteridine diphosphate + AMP + H+  (cytosol)
   Genes: k141_22_162 or k141_22_90

16. Dihydropteroate synthase (FOLD3), EC 2.5.1.15
   2 Amino 4 hydroxy 6 hydroxymethyl 7 8 dihydropteridine diphosphate + 4-Aminobenzoate -> Dihydropteroate + Diphosphate  (cytosol)
   Genes: k141_45_64

Genes: k141_26_4, k141_65_4, k141_45_64, k141_6_93, k141_6_18, k141_29_13, k141_8_22, k141_18_403, k141_18_342, k141_59_171, k141_22_162, k141_22_90, k141_53_139, k141_53_140, k141_29_58